Glycine, serine and threonine metabolism in Homo sapiens
Subsystem of blankName (saracardoso/Metabolic_Models), a genome-scale metabolic model of Homo sapiens. It holds 63 reactions and 50 genes.

1. MAR00457, EC 2.7.1.31
   ATP + glycerate → 3-phospho-D-glycerate + ADP + H+  (cytosol)
   Genes: GLYCTK
   Evidence: PMID 16753811, 216417, 2537226, 6252205 Closed in the default model.

2. MAR03839, EC 1.1.1.95
   3-phospho-D-glycerate + NAD+ ⇌ 3-phosphonooxypyruvate + H+ + NADH  (cytosol)
   Genes: PHGDH or UBAC2
   Evidence: PMID 14645240

3. MAR03841, EC 2.6.1.52
   3-phosphonooxypyruvate + glutamate ⇌ 3-phosphoserine + AKG  (cytosol)
   Genes: PSAT1
   Evidence: PMID 12633500, 6089514

4. MAR03843, EC 3.1.3.3
   3-phosphoserine + H2O → Pi + serine  (cytosol)
   Genes: VPS29 or PSPH
   Evidence: PMID 4307821

5. MAR03845, EC 2.1.2.1
   serine + THF ⇌ 5,10-methylene-THF + glycine + H2O  (cytosol)
   Genes: SHMT1
   Evidence: PMID 10762066, 6821365, 8505317

6. MAR03901, EC 2.1.1.20
   glycine + SAM → H+ + SAH + sarcosine  (cytosol)
   Genes: GNMT
   Evidence: PMID 9597750

7. MAR04700, EC 1.5.8.4
   formaldehyde + H+ + NADPH + sarcosine ⇌ dimethylglycine + H2O + NADP+  (cytosol)
   Genes: PDPR or DMGDH

8. MAR04582, EC 2.1.4.1
   arginine + glycine → guanidinoacetate + ornithine  (cytosol)
   Genes: GATM
   Evidence: PMID 15465786, 9148748 Closed in the default model.

9. Formation of Hexanoyl-Glycine, EC 2.3.1.13
   glycine + hexanoyl-CoA → CoA + H+ + Hexanoyl-Glycine  (cytosol)
   Genes: GLYAT
   Evidence: PMID 500826, 8283379, 22133302, 8725270 Closed in the default model.

10. Formation of Suberyl-Glycine, EC 2.3.1.13
   glycine + Suberyl Coenzyme A → CoA + H+ + Suberyl-Glycine  (cytosol)
   Genes: GLYAT
   Evidence: PMID 2775902, 947635 Closed in the default model.

11. MAR03883, EC 4.3.1.17, 4.3.1.19
   serine → H+ + NH3 + pyruvate  (cytosol)
   Genes: SDS or SDSL or SRR
   Evidence: PMID 4433562 Closed in the default model.

12. MAR04198, EC 2.6.1.51
   pyruvate + serine → alanine + hydroxypyruvate  (cytosol)
   Genes: AGXT
   Evidence: PMID 10347152, 6469715

13. MAR04200, EC 4.3.1.17, 4.3.1.19
   serine → dehydroalanine + H2O  (cytosol)
   Genes: SDS or SDSL or SRR
   Evidence: PMID 4433562

14. MAR03974, EC 4.3.1.17, 4.3.1.19
   dehydroalanine + H2O → H+ + NH3 + pyruvate  (cytosol)
   Genes: SDS or SDSL or SRR
   Evidence: PMID 15618015, 4156834 Closed in the default model.

15. MAR00460, EC 2.7.1.31
   ATP + glycerate → 3-phospho-D-glycerate + ADP + H+  (mitochondria)
   Genes: GLYCTK
   Evidence: PMID 16753811, 216417, 2537226, 6252205 Closed in the default model.

16. MAR03750, EC 2.3.1.13
   CoA + H+ + isobutyrylglycine → glycine + isobutyryl-CoA  (mitochondria)
   Genes: GLYAT or GLYATL2 or GLYATL1
   Evidence: PMID 3707752 Closed in the default model.

17. MAR03771, EC 2.3.1.13
   CoA + H+ + isovalerylglycine ⇌ glycine + isovaleryl-CoA  (mitochondria)
   Genes: GLYAT or GLYATL2 or GLYATL1
   Evidence: PMID 3707752

18. MAR03782, EC 2.3.1.13
   2-methylbutyryl-CoA + glycine → 2-methylbutyrylglycine + CoA + H+  (mitochondria)
   Genes: GLYAT or GLYATL2 or GLYATL1
   Evidence: PMID 3707752 Closed in the default model.

19. MAR03847, EC 2.3.1.29
   CoA + L-2-amino-3-oxobutanoic acid ⇌ acetyl-CoA + glycine  (mitochondria)
   Genes: GCAT

20. Acetylation of Glycine
   acetyl-CoA + glycine → CoA + H+ + Acetyl-Glycine  (mitochondria)
   Evidence: PMID 24816252

21. Acetylation of Threonine
   acetyl-CoA + threonine → CoA + H+ + Acetyl-Threonine  (mitochondria)
   Evidence: PMID 24816252 Closed in the default model.

22. Acetylation of Homoserine
   acetyl-CoA + homoserine → CoA + H+ + Acetylhomoserine  (mitochondria)
   Evidence: PMID 24816252 Closed in the default model.

23. MAR04742, EC 2.3.1.37
   glycine + H+ + succinyl-CoA → 5-aminolevulinate + CO2 + CoA  (mitochondria)
   Genes: ALAS1 or ALAS2 or CPNE7
   Evidence: PMID 7592562 Closed in the default model.

24. MAR04792, EC 2.1.2.1
   5,10-methylene-THF + glycine + H2O ⇌ serine + THF  (mitochondria)
   Genes: SHMT2
   Evidence: PMID 10762066, 6821365, 8505317

25. MAR08434, EC 1.8.1.4, 2.1.2.10
   S-aminomethyldihydrolipoamide + THF → 5,10-methylene-THF + dihydrolipoamide + H+ + NH3  (mitochondria)
   Genes: DLD and GCSH and AMT and GLDC

26. MAR06409, EC 1.8.1.4, 2.1.2.10
   H+ + lipoamide + NADH ⇌ dihydrolipoamide + NAD+  (mitochondria)
   Genes: DLD and GCSH and AMT and GLDC
   Evidence: PMID 2643922

27. MAR08436, EC 1.8.1.4, 2.1.2.10
   S-aminomethyldihydrolipoylprotein + THF → 5,10-methylene-THF + dihydrolipoylprotein + H+ + NH3  (mitochondria)
   Genes: DLD and GCSH and AMT and GLDC

28. MAR08437, EC 1.8.1.4, 2.1.2.10
   H+ + lipoylprotein + NADH ⇌ dihydrolipoylprotein + NAD+  (mitochondria)
   Genes: DLD and GCSH and AMT and GLDC

29. MAR08433, EC 1.8.1.4, 2.1.2.10
   glycine + H+ + lipoamide → CO2 + S-aminomethyldihydrolipoamide  (mitochondria)
   Genes: DLD and GCSH and AMT and GLDC

30. MAR08435, EC 1.4.4.2
   glycine + H+ + lipoylprotein → CO2 + S-aminomethyldihydrolipoylprotein  (mitochondria)
   Genes: DLD and GCSH and AMT and GLDC

31. Formation of Propionyl-Glycine, EC 2.3.1.13
   glycine + propanoyl-CoA → CoA + H+ + Propionyl-Glycine  (mitochondria)
   Genes: GLYAT Closed in the default model.

32. Formation of Tiglylglycine, EC 2.3.1.13
   glycine + tiglyl-CoA → CoA + H+ + Tiglyl Glycine  (mitochondria)
   Genes: GLYAT Closed in the default model.

33. MAR03770, EC 1.3.8.5
   3-methylcrotonyl-CoA + FADH2 ⇌ FAD + isovaleryl-CoA  (mitochondria)
   Genes: ACADSB

34. MAR03752, EC 1.3.8.5
   FADH2 + methacrylyl-CoA ⇌ FAD + isobutyryl-CoA  (mitochondria)
   Genes: ACADSB

35. MAR03772, EC 2.3.1.13
   3-methylcrotonoylglycine + CoA + H+ → 3-methylcrotonyl-CoA + glycine  (mitochondria)
   Genes: GLYAT or GLYATL2 or GLYATL1
   Evidence: PMID 657530, 11406611 Closed in the default model.

36. MAR03784, EC 1.3.8.5
   2-methylbutyryl-CoA + FAD ⇌ FADH2 + tiglyl-CoA  (mitochondria)
   Genes: ACADSB

37. MAR03849, EC 1.5.3.1, 1.5.99.1
   H2O + O2 + sarcosine → formaldehyde + glycine + H2O2  (peroxisome)
   Genes: SARDH or PIPOX Closed in the default model.

38. MAR04789, EC 1.4.3.3
   glycine + H2O + O2 → glyoxalate + H+ + H2O2 + NH3  (peroxisome)
   Genes: DAO Closed in the default model.

39. MAR04791, EC 2.6.1.44
   alanine + glyoxalate → glycine + pyruvate  (peroxisome)
   Genes: AGXT Closed in the default model.

40. MAR04467, EC 2.6.1.51
   pyruvate + serine → alanine + hydroxypyruvate  (peroxisome)
   Genes: AGXT Closed in the default model.

41. MAR03852, EC 1.4.3.21
   aminoacetone + H2O + O2 → H+ + H2O2 + methylglyoxal + NH3  (cytosol)
   Genes: AOC3 Closed in the default model.

42. MAR03856, EC 1.1.1.79, 1.1.1.81
   H+ + methylglyoxal + NADH → D-lactaldehyde + NAD+  (cytosol)
   Genes: GRHPR

43. MAR03860
   H+ + L-2-amino-3-oxobutanoic acid → aminoacetone + CO2  (mitochondria)

44. MAR03939, EC 2.3.1.37
   2-amino-3-oxoadipate + CoA → glycine + succinyl-CoA  (mitochondria)
   Genes: ALAS1 or ALAS2 or CPNE7
   Evidence: PMID 7592562 Closed in the default model.

45. MAR04199, EC 3.5.1.14
   H2O + N-acetyl-L-alanine → acetate + alanine  (cytosol)
   Genes: ABHD14A-ACY1 or ACY1
   Evidence: PMID 9518469 Closed in the default model.

46. MAR04584, EC 2.7.3.2
   ATP + creatine ⇌ ADP + creatine-phosphate + H+  (cytosol)
   Genes: CKM or CKMT2 or CKB or CKMT1A or CKMT1B

47. MAR04696, EC 1.1.99.1
   choline + NAD+ → betaine_aldehyde + H+ + NADH  (cytosol)
   Genes: CHDH

48. MAR04697, EC 1.2.1.8
   betaine_aldehyde + H2O + NAD+ → betaine + 2 H+ + NADH  (cytosol)
   Genes: ALDH7A1
   Evidence: PMID 10505788, 7646513

49. MAR04699, EC 2.1.1.5
   betaine + homocysteine → dimethylglycine + methionine  (cytosol)
   Genes: BHMT2 or BHMT Closed in the default model.

50. MAR04698, EC 1.2.1.8
   betaine_aldehyde + H2O + NADP+ → betaine + 2 H+ + NADPH  (cytosol)
   Genes: ALDH7A1
   Evidence: PMID 10505788, 7646513 Closed in the default model.

51. MAR04788, EC 2.6.1.44
   alanine + glyoxalate → glycine + pyruvate  (mitochondria)
   Genes: AGXT2 or AGXT

52. MAR08439, EC 1.5.8.4
   dimethylglycine + FAD + H2O → FADH2 + formaldehyde + sarcosine  (mitochondria)
   Genes: DMGDH

53. MAR08441, EC 1.1.99.1
   choline + FAD → betaine_aldehyde + FADH2  (mitochondria)
   Genes: CHDH

54. MAR08440, EC 1.2.1.8
   betaine_aldehyde + H2O + NAD+ → betaine + 2 H+ + NADH  (mitochondria)
   Genes: ALDH7A1

55. MAR09718, EC 2.7.1.39
   ATP + homoserine → ADP + H+ + O-phospho-L-homoserine  (cytosol)

56. MAR09486, EC 4.2.3.1
   H2O + O-phospho-L-homoserine → Pi + threonine  (cytosol)
   Genes: THNSL1

57. MAR04284
   threonine → acetaldehyde + glycine  (cytosol) Closed in the default model.

58. MAR04348, EC 4.3.1.19
   threonine → 2-oxobutyrate + H+ + NH3  (cytosol)
   Genes: SDS or SDSL

59. MAR08442, EC 1.2.7.2
   2-oxobutyrate + CoA + NAD+ → CO2 + NADH + propanoyl-CoA  (cytosol) Closed in the default model.

60. MAR05392, EC 6.3.2.17
   6 ATP + 6 glutamate + THF → 6 ADP + 6 H+ + 6 Pi + THF-hexaglutamate  (cytosol)
   Genes: FPGS
   Evidence: PMID 16859665, 2645826, 2695555, 7027025, 7142207

61. MAR05393, EC 3.4.19.9
   6 H2O + THF-hexaglutamate → 6 glutamate + THF  (cytosol)
   Genes: GGH
   Evidence: PMID 12909365, 16859665

62. MAR07702, EC 1.1.1.79, 1.1.1.81
   glyoxalate + H+ + NADPH ⇌ glycolate + NADP+  (cytosol)
   Genes: GRHPR

63. MAR07703, EC 1.1.3.15
   glycolate + O2 → glyoxalate + H2O2  (cytosol)
   Genes: HAO1 or HAO2